One subsystem of CL_bin_4_pep (JianfengLiu1/Biohydrogen_GEMs_iMeta), a genome-scale metabolic model of an organism or community that the file does not name: 36 reactions and 4 genes.
The model file names no subsystems; reactions are grouped by the subsystem or pathway that their identifiers have in BiGG, VMH, KEGG or MetaCyc, so a group may be only a fragment of its pathway.

1. 2-acyl-glycerophospho-ethanolamine acyltransferase (n-C16:0), EC 2.3.1.40
   2-Acyl-sn-glycero-3-phosphoethanolamine (n-C16:0) + ATP + Hexadecanoate (n-C16:0) -> AMP + Phosphatidylethanolamine (dihexadecanoyl, n-C16:0) + Diphosphate  (cytosol)
   Genes: CL_bin_4_GM000199

2. 2-acyl-glycerophospho-ethanolamine acyltransferase (n-C18:1)
   2-Acyl-sn-glycero-3-phosphoethanolamine (n-C18:1) + ATP + Octadecenoate (n-C18:1) -> AMP + Phosphatidylethanolamine (dioctadec-11-enoyl, n-C18:1) + Diphosphate  (cytosol)
   Genes: CL_bin_4_GM000199

3. 2-acyl-glycerophospho-glycerol acyltransferase (n-C14:0)
   2-Acyl-sn-glycero-3-phosphoglycerol (n-C14:0) + ATP + Tetradecanoate (n-C14:0) -> AMP + Phosphatidylglycerol (ditetradecanoyl, n-C14:0) + Diphosphate  (cytosol)
   Genes: CL_bin_4_GM000199

4. 2-acyl-glycerophospho-glycerol acyltransferase (n-C16:0)
   2-Acyl-sn-glycero-3-phosphoglycerol (n-C16:0) + ATP + Hexadecanoate (n-C16:0) -> AMP + Phosphatidylglycerol (dihexadecanoyl, n-C16:0) + Diphosphate  (cytosol)
   Genes: CL_bin_4_GM000199

5. 2-acyl-glycerophospho-glycerol acyltransferase (n-C18:0)
   2-Acyl-sn-glycero-3-phosphoglycerol (n-C18:0) + ATP + Octadecanoate (n-C18:0) -> AMP + Phosphatidylglycerol (dioctadecanoyl, n-C18:0) + Diphosphate  (cytosol)
   Genes: CL_bin_4_GM000199

6. 2-acyl-glycerophospho-glycerol acyltransferase (n-C18:1)
   2-Acyl-sn-glycero-3-phosphoglycerol (n-C18:1) + ATP + Octadecenoate (n-C18:1) -> AMP + Phosphatidylglycerol (dioctadec-11-enoyl, n-C18:1) + Diphosphate  (cytosol)
   Genes: CL_bin_4_GM000199

7. Acyl-(acyl carrier protein):phosphate acyltransferase (C14:1)
   H+ + Phosphate + Cis-tetradec-7-enoyl-[acyl-carrier protein] (n-C14:1) -> Acyl carrier protein + Tetradecanoyl-phosphate (n-C14:1)  (cytosol)
   Genes: CL_bin_4_GM000072

8. Acylphosphatase (C14:1)
   H2O + Tetradecanoyl-phosphate (n-C14:1) -> 2 H+ + Phosphate + Tetradecenoate (n-C14:1)  (cytosol)

9. 2-acyl-glycerophospho-ethanolamine acyltransferase (n-C14:1)
   2-Acyl-sn-glycero-3-phosphoethanolamine (n-C14:1) + ATP + Tetradecenoate (n-C14:1) -> AMP + Phosphatidylethanolamine (ditetradec-7-enoyl, n-C14:1) + Diphosphate  (cytosol)
   Genes: CL_bin_4_GM000199

10. 2-acyl-glycerophospho-glycerol acyltransferase (n-C14:1)
   2-Acyl-sn-glycero-3-phosphoglycerol (n-C14:1) + ATP + Tetradecenoate (n-C14:1) -> AMP + Phosphatidylglycerol (ditetradec-7-enoyl, n-C14:1) + Diphosphate  (cytosol)
   Genes: CL_bin_4_GM000199

11. Acyl-(acyl carrier protein):phosphate acyltransferase (C16:1)
   H+ + Cis-hexadec-9-enoyl-[acyl-carrier protein] (n-C16:1) + Phosphate -> Acyl carrier protein + Hexadecanoyl-phosphate (n-C16:1)  (cytosol)
   Genes: CL_bin_4_GM000072

12. Acylphosphatase (C16:1)
   H2O + Hexadecanoyl-phosphate (n-C16:1) -> 2 H+ + Hexadecenoate (n-C16:1) + Phosphate  (cytosol)

13. 2-acyl-glycerophospho-ethanolamine acyltransferase (n-C16:1)
   2-Acyl-sn-glycero-3-phosphoethanolamine (n-C16:1) + ATP + Hexadecenoate (n-C16:1) -> AMP + Phosphatidylethanolamine (dihexadec-9enoyl, n-C16:1) + Diphosphate  (cytosol)
   Genes: CL_bin_4_GM000199

14. 2-acyl-glycerophospho-glycerol acyltransferase (n-C16:1)
   2-Acyl-sn-glycero-3-phosphoglycerol (n-C16:1) + ATP + Hexadecenoate (n-C16:1) -> AMP + Phosphatidylglycerol (dihexadec-9-enoyl, n-C16:1) + Diphosphate  (cytosol)
   Genes: CL_bin_4_GM000199

15. Glycerol 3 phosphate dehydrogenase  NAD, EC 1.1.1.8, 1.1.1.94
   Dihydroxyacetone phosphate + H+ + NADH <-> Glycerol 3-phosphate + NAD+  (cytosol)
   Genes: CL_bin_4_GM000519

16. Glycerol-3-phosphate acyltransferase (C12:0), EC 2.3.1.15
   Dodecanoyl-ACP (n-C12:0ACP) + Glycerol 3-phosphate -> 1-dodecanoyl-sn-glycerol 3-phosphate + Acyl carrier protein  (cytosol)
   Genes: CL_bin_4_GM000072

17. 1-tetradecanoyl-sn-glycerol 3-phosphate O-acyltransferase (n-C12:0), EC 2.3.1.51
   1-dodecanoyl-sn-glycerol 3-phosphate + Dodecanoyl-ACP (n-C12:0ACP) -> Acyl carrier protein + 1,2-didodecanoyl-sn-glycerol 3-phosphate  (cytosol)

18. CDP-diacylglycerol synthetase (n-C12:0), EC 2.7.7.41
   CTP + H+ + 1,2-didodecanoyl-sn-glycerol 3-phosphate -> CDP-1,2-didodecanoylglycerol + Diphosphate  (cytosol)
   Genes: CL_bin_4_GM001088

19. Phosphatidylglycerol synthase (n-C12:0), EC 2.7.8.5
   CDP-1,2-didodecanoylglycerol + Glycerol 3-phosphate -> CMP + H+ + Phosphatidylglycerophosphate (didodecanoyl, n-C12:0)  (cytosol)

20. Lysophospholipase L2 (2-acylglycerophosphoglycerol, n-C12:0)
   2-Acyl-sn-glycero-3-phosphoglycerol (n-C12:0) + H2O -> Dodecanoate (n-C12:0) + Glycerophosphoglycerol + H+  (cytosol)

21. 2-acyl-glycerophospho-ethanolamine acyltransferase (n-C12:0)
   2-Acyl-sn-glycero-3-phosphoethanolamine (n-C12:0) + ATP + Dodecanoate (n-C12:0) -> AMP + Phosphatidylethanolamine (didodecanoyl, n-C12:0) + Diphosphate  (cytosol)
   Genes: CL_bin_4_GM000199

22. 2-acyl-glycerophospho-glycerol acyltransferase (n-C12:0)
   2-Acyl-sn-glycero-3-phosphoglycerol (n-C12:0) + ATP + Dodecanoate (n-C12:0) -> AMP + Phosphatidylglycerol (didodecanoyl, n-C12:0) + Diphosphate  (cytosol)
   Genes: CL_bin_4_GM000199

23. Glycerophosphodiester phosphodiesterase (Glycerophosphoglycerol), EC 3.1.4.46
   Glycerophosphoglycerol + H2O -> Glycerol 3-phosphate + Glycerol + H+  (cytosol)

24. Phosphatidylglycerol phosphate phosphatase (periplasm, n-C14:0), EC 3.1.3.27
   H2O + Phosphatidylglycerophosphate (didodecanoyl, n-C12:0) -> Phosphatidylglycerol (didodecanoyl, n-C12:0) + Phosphate  (periplasm)

25. Phospholipase A1 (phosphatidylglycerol, n-C12:0) (periplasm)
   H2O + Phosphatidylglycerol (didodecanoyl, n-C12:0) -> 2-Acyl-sn-glycero-3-phosphoglycerol (n-C12:0) + Dodecanoate (n-C12:0) + H+  (periplasm)

26. Phospholipase A1 (phosphatidylethanolamine, n-C12:0) (periplasm)
   H2O + Phosphatidylethanolamine (didodecanoyl, n-C12:0) -> 2-Acyl-sn-glycero-3-phosphoethanolamine (n-C12:0) + Dodecanoate (n-C12:0) + H+  (periplasm)

27. Phospholipase A1 (phosphatidylethanolamine, n-C14:1) (periplasm)
   H2O + Phosphatidylethanolamine (ditetradec-7-enoyl, n-C14:1) -> 2-Acyl-sn-glycero-3-phosphoethanolamine (n-C14:1) + H+ + Tetradecenoate (n-C14:1)  (periplasm)

28. Phospholipase A1 (phosphatidylethanolamine, n-C16:0) (periplasm), EC 3.1.1.32
   H2O + Phosphatidylethanolamine (dihexadecanoyl, n-C16:0) -> 2-Acyl-sn-glycero-3-phosphoethanolamine (n-C16:0) + H+ + Hexadecanoate (n-C16:0)  (periplasm)

29. Phospholipase A1 (phosphatidylethanolamine, n-C16:1) (periplasm)
   H2O + Phosphatidylethanolamine (dihexadec-9enoyl, n-C16:1) -> 2-Acyl-sn-glycero-3-phosphoethanolamine (n-C16:1) + H+ + Hexadecenoate (n-C16:1)  (periplasm)

30. Phospholipase A1 (phosphatidylethanolamine, n-C18:1) (periplasm)
   H2O + Phosphatidylethanolamine (dioctadec-11-enoyl, n-C18:1) -> 2-Acyl-sn-glycero-3-phosphoethanolamine (n-C18:1) + H+ + Octadecenoate (n-C18:1)  (periplasm)

31. Phospholipase A1 (phosphatidylglycerol, n-C14:0) (periplasm)
   H2O + Phosphatidylglycerol (ditetradecanoyl, n-C14:0) -> 2-Acyl-sn-glycero-3-phosphoglycerol (n-C14:0) + H+ + Tetradecanoate (n-C14:0)  (periplasm)

32. Phospholipase A1 (phosphatidylglycerol, n-C14:1) (periplasm)
   H2O + Phosphatidylglycerol (ditetradec-7-enoyl, n-C14:1) -> 2-Acyl-sn-glycero-3-phosphoglycerol (n-C14:1) + H+ + Tetradecenoate (n-C14:1)  (periplasm)

33. Phospholipase A1 (phosphatidylglycerol, n-C16:0) (periplasm)
   H2O + Phosphatidylglycerol (dihexadecanoyl, n-C16:0) -> 2-Acyl-sn-glycero-3-phosphoglycerol (n-C16:0) + H+ + Hexadecanoate (n-C16:0)  (periplasm)

34. Phospholipase A1 (phosphatidylglycerol, n-C16:1) (periplasm)
   H2O + Phosphatidylglycerol (dihexadec-9-enoyl, n-C16:1) -> 2-Acyl-sn-glycero-3-phosphoglycerol (n-C16:1) + H+ + Hexadecenoate (n-C16:1)  (periplasm)

35. Phospholipase A1 (phosphatidylglycerol, n-C18:0) (periplasm)
   H2O + Phosphatidylglycerol (dioctadecanoyl, n-C18:0) -> 2-Acyl-sn-glycero-3-phosphoglycerol (n-C18:0) + H+ + Octadecanoate (n-C18:0)  (periplasm)

36. Phospholipase A1 (phosphatidylglycerol, n-C18:1) (periplasm)
   H2O + Phosphatidylglycerol (dioctadec-11-enoyl, n-C18:1) -> 2-Acyl-sn-glycero-3-phosphoglycerol (n-C18:1) + H+ + Octadecenoate (n-C18:1)  (periplasm)

Genes: CL_bin_4_GM000199, CL_bin_4_GM000072, CL_bin_4_GM001088, CL_bin_4_GM000519

Subsystem: Glycerophospholipid metabolism